A KEGG organism pathway
Organism: Magnetococcus marinus (Prokaryotes > Bacteria > other Pseudomonadota > Magnetococcus) (part 3 of 6)
Genes are placed on KEGG's reference pathway by orthology. The organism may not use every step.

Reaction sequence 38 (genes listed for only part of it):
Step 11: (S)-3-Hydroxydodecanoyl-CoA <=> 3-Oxododecanoyl-CoA. (S)-3-Hydroxydodecanoyl-CoA + NAD+ <=> 3-Oxododecanoyl-CoA + NADH + H+ (R04741, EC 1.1.1.35). Catalysed by 3-hydroxyacyl-CoA dehydrogenase / enoyl-CoA hydratase / 3-hydroxybutyryl-CoA epimerase: Mmc1_3556.
Step 12: 3-Oxododecanoyl-CoA <=> Decanoyl-CoA + Acetyl-CoA. Reaction R04742. No gene is listed for this step.
Step 13: Decanoyl-CoA <=> trans-Dec-2-enoyl-CoA. Decanoyl-CoA + FAD <=> trans-Dec-2-enoyl-CoA + FADH2 (R04754, EC 1.3.99.-). Catalysed by acyl-CoA dehydrogenase: Mmc1_3558.
Step 14: trans-Dec-2-enoyl-CoA <=> (S)-Hydroxydecanoyl-CoA. (S)-Hydroxydecanoyl-CoA <=> trans-Dec-2-enoyl-CoA + H2O (R04744, EC 4.2.1.17). Catalysed by 3-hydroxyacyl-CoA dehydrogenase / enoyl-CoA hydratase / 3-hydroxybutyryl-CoA epimerase: Mmc1_3556.
Step 15: (S)-Hydroxydecanoyl-CoA <=> 3-Oxodecanoyl-CoA. Reaction R04743. No gene is listed for this step.
Step 16: 3-Oxodecanoyl-CoA <=> Octanoyl-CoA + Acetyl-CoA. Reaction R03778. No gene is listed for this step.
Step 17: Octanoyl-CoA <=> trans-Oct-2-enoyl-CoA. Octanoyl-CoA + FAD <=> trans-Oct-2-enoyl-CoA + FADH2 (R03777, EC 1.3.99.-). Catalysed by acyl-CoA dehydrogenase: Mmc1_3558.
Step 18: trans-Oct-2-enoyl-CoA <=> (S)-3-Hydroxyoctanoyl-CoA. (S)-3-Hydroxyoctanoyl-CoA <=> trans-Oct-2-enoyl-CoA + H2O (R04746, EC 4.2.1.17). Catalysed by 3-hydroxyacyl-CoA dehydrogenase / enoyl-CoA hydratase / 3-hydroxybutyryl-CoA epimerase: Mmc1_3556.
Step 19: (S)-3-Hydroxyoctanoyl-CoA <=> 3-Oxooctanoyl-CoA. (S)-3-Hydroxyoctanoyl-CoA + NAD+ <=> 3-Oxooctanoyl-CoA + NADH + H+ (R04745, EC 1.1.1.35). Catalysed by 3-hydroxyacyl-CoA dehydrogenase / enoyl-CoA hydratase / 3-hydroxybutyryl-CoA epimerase: Mmc1_3556.
Step 20: 3-Oxooctanoyl-CoA <=> Hexanoyl-CoA + Acetyl-CoA. Reaction R04747. No gene is listed for this step.
Step 21: Hexanoyl-CoA <=> trans-Hex-2-enoyl-CoA. Hexanoyl-CoA + FAD <=> trans-Hex-2-enoyl-CoA + FADH2 (R04751, EC 1.3.99.-). Catalysed by acyl-CoA dehydrogenase: Mmc1_3558.
Step 22: trans-Hex-2-enoyl-CoA <=> (S)-Hydroxyhexanoyl-CoA. (S)-Hydroxyhexanoyl-CoA <=> trans-Hex-2-enoyl-CoA + H2O (R04749, EC 4.2.1.17). Catalysed by 3-hydroxyacyl-CoA dehydrogenase / enoyl-CoA hydratase / 3-hydroxybutyryl-CoA epimerase: Mmc1_3556.
Step 23: (S)-Hydroxyhexanoyl-CoA <=> 3-Oxohexanoyl-CoA. (S)-Hydroxyhexanoyl-CoA + NAD+ <=> 3-Oxohexanoyl-CoA + NADH + H+ (R04748, EC 1.1.1.35). Catalysed by 3-hydroxyacyl-CoA dehydrogenase / enoyl-CoA hydratase / 3-hydroxybutyryl-CoA epimerase: Mmc1_3556.
Step 24: 3-Oxohexanoyl-CoA <=> Butanoyl-CoA + Acetyl-CoA. Acetyl-CoA + Butanoyl-CoA <=> CoA + 3-Oxohexanoyl-CoA (R01177, EC 2.3.1.9). Catalysed by acetyl-CoA C-acetyltransferase: Mmc1_1165, Mmc1_3557.
Step 25: Butanoyl-CoA <=> Crotonoyl-CoA. Butanoyl-CoA + FAD <=> FADH2 + Crotonoyl-CoA (R01175, EC 1.3.99.-). Catalysed by acyl-CoA dehydrogenase: Mmc1_3558.
Step 26: Crotonoyl-CoA <=> (S)-3-Hydroxybutanoyl-CoA. (S)-3-Hydroxybutanoyl-CoA <=> Crotonoyl-CoA + H2O (R03026, EC 4.2.1.17). Catalysed by 3-hydroxyacyl-CoA dehydrogenase / enoyl-CoA hydratase / 3-hydroxybutyryl-CoA epimerase: Mmc1_3556.
Step 27: (S)-3-Hydroxybutanoyl-CoA <=> Acetoacetyl-CoA. (S)-3-Hydroxybutanoyl-CoA + NAD+ <=> Acetoacetyl-CoA + NADH + H+ (R01975, EC 1.1.1.35). Catalysed by 3-hydroxyacyl-CoA dehydrogenase / enoyl-CoA hydratase / 3-hydroxybutyryl-CoA epimerase: Mmc1_3556.
Step 28: Acetoacetyl-CoA <=> Acetyl-CoA. 2 Acetyl-CoA <=> CoA + Acetoacetyl-CoA (R00238, EC 2.3.1.9). Catalysed by acetyl-CoA C-acetyltransferase: Mmc1_1165, Mmc1_3557.

Reaction sequence 39 (genes listed for only part of it):
Step 1: Uroporphyrinogen III <=> Precorrin 2. 2 S-Adenosyl-L-methionine + Uroporphyrinogen III <=> 2 S-Adenosyl-L-homocysteine + Precorrin 2 (R03194, EC 2.1.1.107). Catalysed by uroporphyrin-III C-methyltransferase: Mmc1_2225.
Step 2: Precorrin 2 <=> Sirohydrochlorin. Precorrin 2 + NAD+ <=> Sirohydrochlorin + NADH + H+ (R03947, EC 1.3.1.76). Catalysed by precorrin-2 dehydrogenase: Mmc1_1508, Mmc1_3617.
Step 3: Sirohydrochlorin <=> Cobalt-sirohydrochlorin. Sirohydrochlorin + Cobalt ion <=> Cobalt-sirohydrochlorin + 2 H+ (R05807, EC 4.99.1.3). Catalysed by sirohydrochlorin cobaltochelatase: Mmc1_3135.
Step 4: Cobalt-sirohydrochlorin <=> Cobalt-factor III. Cobalt-sirohydrochlorin + S-Adenosyl-L-methionine <=> Cobalt-factor III + S-Adenosyl-L-homocysteine (R05808, EC 2.1.1.151). Catalysed by precorrin-2/cobalt-factor-2 C20-methyltransferase: Mmc1_3131.
Step 5: Cobalt-factor III <=> Cobalt-precorrin 4. S-Adenosyl-L-methionine + Cobalt-factor III + Reduced acceptor <=> S-Adenosyl-L-homocysteine + Cobalt-precorrin 4 + Acceptor (R11580, EC 2.1.1.272). Catalysed by precorrin-3B C17-methyltransferase / cobalt-factor III methyltransferase: Mmc1_3128.
Step 6: Cobalt-precorrin 4 <=> Cobalt-precorrin 5A. Cobalt-precorrin 4 + S-Adenosyl-L-methionine <=> Cobalt-precorrin 5A + S-Adenosyl-L-homocysteine (R05810, EC 2.1.1.271). Catalysed by precorrin-4/cobalt-precorrin-4 C11-methyltransferase: Mmc1_3136.
Step 7: Cobalt-precorrin 5A <=> Cobalt-precorrin 5B. Cobalt-precorrin 5A + H2O <=> Cobalt-precorrin 5B + Acetaldehyde (R07772, EC 3.7.1.12). Catalysed by cobalt-precorrin 5A hydrolase: Mmc1_3129, Mmc1_3130.
Step 8: Cobalt-precorrin 5B <=> Cobalt-precorrin 6. Cobalt-precorrin 5B + S-Adenosyl-L-methionine <=> Cobalt-precorrin 6 + S-Adenosyl-L-homocysteine (R07773, EC 2.1.1.195). Catalysed by cobalt-precorrin-5B (C1)-methyltransferase: Mmc1_3133.
Step 9: Cobalt-precorrin 6 <=> Cobalt-dihydro-precorrin 6. Reaction R05812. No gene is listed for this step.
Step 10: Cobalt-dihydro-precorrin 6 <=> Cobalt-precorrin 7. Cobalt-dihydro-precorrin 6 + S-Adenosyl-L-methionine <=> Cobalt-precorrin 7 + S-Adenosyl-L-homocysteine + CO2 (R07774, EC 2.1.1.196). Catalysed by precorrin-6B C5,15-methyltransferase / cobalt-precorrin-6B C5,C15-methyltransferase: Mmc1_3132.
Step 11: Cobalt-precorrin 7 <=> Cobalt-precorrin 8. Cobalt-precorrin 7 + S-Adenosyl-L-methionine <=> Cobalt-precorrin 8 + S-Adenosyl-L-homocysteine (R07775, EC 2.1.1.289). Catalysed by precorrin-6B C5,15-methyltransferase / cobalt-precorrin-6B C5,C15-methyltransferase: Mmc1_3132.
Step 12: Cobalt-precorrin 8 <=> Cobyrinate (R05814, EC 5.4.99.60). Catalysed by precorrin-8X/cobalt-precorrin-8 methylmutase: Mmc1_3134.
Step 13: Cobyrinate <=> Cob(II)yrinate a,c diamide. Cobyrinate + 2 L-Glutamine + 2 ATP + 2 H2O <=> Cob(II)yrinate a,c diamide + 2 L-Glutamate + 2 ADP + 2 Orthophosphate (R05815, EC 6.3.5.11). Catalysed by cobyrinic acid a,c-diamide synthase: Mmc1_1703, Mmc1_3137.

Reaction sequence 40 (genes listed for only part of it):
Step 1: 5-Phospho-alpha-D-ribose 1-diphosphate + L-Glutamine <=> 5-Phosphoribosylamine. 5-Phosphoribosylamine + Diphosphate + L-Glutamate <=> L-Glutamine + 5-Phospho-alpha-D-ribose 1-diphosphate + H2O (R01072, EC 2.4.2.14). Catalysed by amidophosphoribosyltransferase: Mmc1_0265.
Step 2: 5-Phosphoribosylamine <=> 5'-Phosphoribosylglycinamide. ATP + 5-Phosphoribosylamine + Glycine <=> ADP + Orthophosphate + 5'-Phosphoribosylglycinamide (R04144, EC 6.3.4.13). Catalysed by phosphoribosylamine---glycine ligase: Mmc1_3465.
Step 3: 5'-Phosphoribosylglycinamide <=> 5'-Phosphoribosyl-N-formylglycinamide. 10-Formyltetrahydrofolate + 5'-Phosphoribosylglycinamide <=> Tetrahydrofolate + 5'-Phosphoribosyl-N-formylglycinamide (R04325, EC 2.1.2.2). Catalysed by phosphoribosylglycinamide formyltransferase 1: Mmc1_2317.
Step 4: 5'-Phosphoribosyl-N-formylglycinamide <=> 2-(Formamido)-N1-(5'-phosphoribosyl)acetamidine. ATP + 5'-Phosphoribosyl-N-formylglycinamide + L-Glutamine + H2O <=> ADP + Orthophosphate + 2-(Formamido)-N1-(5'-phosphoribosyl)acetamidine + L-Glutamate (R04463, EC 6.3.5.3). Catalysed by phosphoribosylformylglycinamidine synthase: Mmc1_0498.
Step 5: 2-(Formamido)-N1-(5'-phosphoribosyl)acetamidine <=> Aminoimidazole ribotide. ATP + 2-(Formamido)-N1-(5'-phosphoribosyl)acetamidine <=> ADP + Orthophosphate + Aminoimidazole ribotide (R04208, EC 6.3.3.1). Catalysed by phosphoribosylformylglycinamidine cyclo-ligase: Mmc1_2316.
Step 6: Aminoimidazole ribotide <=> 5-Carboxyamino-1-(5-phospho-D-ribosyl)imidazole. Reaction R07404. No gene is listed for this step.
Step 7: 5-Carboxyamino-1-(5-phospho-D-ribosyl)imidazole <=> 1-(5-Phospho-D-ribosyl)-5-amino-4-imidazolecarboxylate (R07405, EC 5.4.99.18). Catalysed by 5-(carboxyamino)imidazole ribonucleotide mutase: Mmc1_3464.
Step 8: 1-(5-Phospho-D-ribosyl)-5-amino-4-imidazolecarboxylate <=> 1-(5'-Phosphoribosyl)-5-amino-4-(N-succinocarboxamide)-imidazole. ATP + 1-(5-Phospho-D-ribosyl)-5-amino-4-imidazolecarboxylate + L-Aspartate <=> ADP + Orthophosphate + 1-(5'-Phosphoribosyl)-5-amino-4-(N-succinocarboxamide)-imidazole (R04591, EC 6.3.2.6). Catalysed by phosphoribosylaminoimidazole-succinocarboxamide synthase: Mmc1_0497.
Step 9: 1-(5'-Phosphoribosyl)-5-amino-4-(N-succinocarboxamide)-imidazole <=> 1-(5'-Phosphoribosyl)-5-amino-4-imidazolecarboxamide. 1-(5'-Phosphoribosyl)-5-amino-4-(N-succinocarboxamide)-imidazole <=> Fumarate + 1-(5'-Phosphoribosyl)-5-amino-4-imidazolecarboxamide (R04559, EC 4.3.2.2). Catalysed by adenylosuccinate lyase: Mmc1_1065.
Step 10: 1-(5'-Phosphoribosyl)-5-amino-4-imidazolecarboxamide <=> 1-(5'-Phosphoribosyl)-5-formamido-4-imidazolecarboxamide. 10-Formyltetrahydrofolate + 1-(5'-Phosphoribosyl)-5-amino-4-imidazolecarboxamide <=> Tetrahydrofolate + 1-(5'-Phosphoribosyl)-5-formamido-4-imidazolecarboxamide (R04560, EC 2.1.2.3). Catalysed by phosphoribosylaminoimidazolecarboxamide formyltransferase / IMP cyclohydrolase: Mmc1_3468.
Step 11: 1-(5'-Phosphoribosyl)-5-formamido-4-imidazolecarboxamide <=> IMP. IMP + H2O <=> 1-(5'-Phosphoribosyl)-5-formamido-4-imidazolecarboxamide (R01127, EC 3.5.4.10). Catalysed by phosphoribosylaminoimidazolecarboxamide formyltransferase / IMP cyclohydrolase: Mmc1_3468.

Reaction sequence 41 (genes listed for only part of it):
Step 1: UDP-N-acetyl-alpha-D-glucosamine <=> UDP-3-O-(3-hydroxytetradecanoyl)-N-acetylglucosamine. (3R)-3-Hydroxytetradecanoyl-[acyl-carrier protein] + UDP-N-acetyl-alpha-D-glucosamine <=> Acyl-carrier protein + UDP-3-O-(3-hydroxytetradecanoyl)-N-acetylglucosamine (R04567, EC 2.3.1.129). Catalysed by UDP-N-acetylglucosamine acyltransferase: Mmc1_1851.
Step 2: UDP-3-O-(3-hydroxytetradecanoyl)-N-acetylglucosamine <=> UDP-3-O-(3-hydroxytetradecanoyl)-D-glucosamine. UDP-3-O-(3-hydroxytetradecanoyl)-N-acetylglucosamine + H2O <=> UDP-3-O-(3-hydroxytetradecanoyl)-D-glucosamine + Acetate (R04587, EC 3.5.1.108). Catalysed by UDP-3-O-[3-hydroxymyristoyl] N-acetylglucosamine deacetylase: Mmc1_0746.
Step 3: UDP-3-O-(3-hydroxytetradecanoyl)-D-glucosamine <=> UDP-2,3-bis(3-hydroxytetradecanoyl)glucosamine. UDP-3-O-(3-hydroxytetradecanoyl)-D-glucosamine + (3R)-3-Hydroxytetradecanoyl-[acyl-carrier protein] <=> UDP-2,3-bis(3-hydroxytetradecanoyl)glucosamine + Acyl-carrier protein (R04550, EC 2.3.1.191). Catalysed by UDP-3-O-[3-hydroxymyristoyl] glucosamine N-acyltransferase: Mmc1_1417.
Step 4: UDP-2,3-bis(3-hydroxytetradecanoyl)glucosamine <=> Lipid X. UDP-2,3-bis(3-hydroxytetradecanoyl)glucosamine + H2O <=> UMP + Lipid X (R04549, EC 3.6.1.54). Catalysed by UDP-2,3-diacylglucosamine hydrolase: Mmc1_1852.
Step 5: UDP-2,3-bis(3-hydroxytetradecanoyl)glucosamine + Lipid X <=> Lipid A disaccharide. UDP-2,3-bis(3-hydroxytetradecanoyl)glucosamine + Lipid X <=> UDP + Lipid A disaccharide (R04606, EC 2.4.1.182). Catalysed by lipid-A-disaccharide synthase: Mmc1_1854.
Step 6: Lipid A disaccharide <=> 2,3,2'3'-Tetrakis(3-hydroxytetradecanoyl)-D-glucosaminyl-1,6-beta-D-glucosamine 1,4'-bisphosphate. ATP + Lipid A disaccharide <=> ADP + 2,3,2'3'-Tetrakis(3-hydroxytetradecanoyl)-D-glucosaminyl-1,6-beta-D-glucosamine 1,4'-bisphosphate (R04657, EC 2.7.1.130). Catalysed by tetraacyldisaccharide 4'-kinase: Mmc1_0926.
Step 7: 2,3,2'3'-Tetrakis(3-hydroxytetradecanoyl)-D-glucosaminyl-1,6-beta-D-glucosamine 1,4'-bisphosphate <=> 3-Deoxy-D-manno-octulosonyl-lipid IV(A). 2,3,2'3'-Tetrakis(3-hydroxytetradecanoyl)-D-glucosaminyl-1,6-beta-D-glucosamine 1,4'-bisphosphate + CMP-3-deoxy-D-manno-octulosonate <=> 3-Deoxy-D-manno-octulosonyl-lipid IV(A) + CMP (R04658, EC 2.4.99.12). Catalysed by 3-deoxy-D-manno-octulosonic-acid transferase: Mmc1_0927.
Step 8: 3-Deoxy-D-manno-octulosonyl-lipid IV(A) <=> KDO2-lipid IVA. 3-Deoxy-D-manno-octulosonyl-lipid IV(A) + CMP-3-deoxy-D-manno-octulosonate <=> KDO2-lipid IVA + CMP (R05074, EC 2.4.99.13). Catalysed by 3-deoxy-D-manno-octulosonic-acid transferase: Mmc1_0927.
Step 9: KDO2-lipid IVA <=> Lauroyl-KDO2-lipid IV(A). Dodecanoyl-[acyl-carrier protein] + KDO2-lipid IVA <=> Lauroyl-KDO2-lipid IV(A) + Acyl-carrier protein (R05146, EC 2.3.1.241). Catalysed by Kdo2-lipid IVA lauroyltransferase/acyltransferase: Mmc1_1551.
Step 10: Lauroyl-KDO2-lipid IV(A) <=> KDO2-lipid A. Reaction R05075. No gene is listed for this step.

Reaction sequence 42 (genes listed for only part of it):
Step 1: alpha-D-Glucose <=> alpha-D-Glucose 6-phosphate. Reaction R01786 or R02189 or R09085. No gene is listed for this step.
Step 2: alpha-D-Glucose 6-phosphate <=> D-Fructose 6-phosphate (R13199, EC 5.3.1.9). Catalysed by glucose-6-phosphate isomerase: Mmc1_1935.
Step 3: D-Fructose 6-phosphate <=> D-Fructose 1,6-bisphosphate. ATP + D-Fructose 6-phosphate <=> ADP + D-Fructose 1,6-bisphosphate (R00756, EC 2.7.1.11). Catalysed by 6-phosphofructokinase 1: Mmc1_3024; ATP-dependent phosphofructokinase / diphosphate-dependent phosphofructokinase: Mmc1_1917.
Step 4: D-Fructose 1,6-bisphosphate <=> Glycerone phosphate + D-Glyceraldehyde 3-phosphate (R01068, EC 4.1.2.13). Catalysed by fructose-bisphosphate aldolase, class II: Mmc1_3218.
Step 5: Glycerone phosphate <=> D-Glyceraldehyde 3-phosphate. Reaction R01015 (Mmc1_1885), as in step 1 of reaction sequence 12.
Step 6: D-Glyceraldehyde 3-phosphate <=> 3-Phospho-D-glyceroyl phosphate. Reaction R01061 (Mmc1_0446, Mmc1_2399), as in step 2 of reaction sequence 12.
Step 7: 3-Phospho-D-glyceroyl phosphate <=> 3-Phospho-D-glycerate. Reaction R01512 (Mmc1_1886), as in step 3 of reaction sequence 12.
Step 8: 3-Phospho-D-glycerate <=> 2-Phospho-D-glycerate. Reaction R01518 (Mmc1_3511, Mmc1_0814), as in step 4 of reaction sequence 12.
Step 9: 2-Phospho-D-glycerate <=> Phosphoenolpyruvate. Reaction R00658 (Mmc1_1562), as in step 5 of reaction sequence 12.
Step 10: Phosphoenolpyruvate <=> Pyruvate. Reaction R00200 (Mmc1_0728, Mmc1_1432), as in step 6 of reaction sequence 12.

Reaction sequence 43 (genes listed for only part of it):
Step 1: CO2 + D-Ribulose 1,5-bisphosphate <=> 3-Phospho-D-glycerate. Reaction R00024. No gene is listed for this step.
Step 2: 3-Phospho-D-glycerate <=> 3-Phospho-D-glyceroyl phosphate. Reaction R01512 (Mmc1_1886), as in step 3 of reaction sequence 12.
Step 3: 3-Phospho-D-glyceroyl phosphate <=> D-Glyceraldehyde 3-phosphate. Reaction R01061 (Mmc1_0446, Mmc1_2399), as in step 2 of reaction sequence 12.
Step 4: D-Glyceraldehyde 3-phosphate <=> Glycerone phosphate. Reaction R01015 (Mmc1_1885), as in step 1 of reaction sequence 12.
Step 5: D-Glyceraldehyde 3-phosphate + Glycerone phosphate <=> D-Fructose 1,6-bisphosphate. Reaction R01068 (Mmc1_3218), as in step 4 of reaction sequence 42.
Step 6: D-Fructose 1,6-bisphosphate <=> D-Fructose 6-phosphate. Reaction R00762. No gene is listed for this step.
Step 7: D-Fructose 6-phosphate + D-Glyceraldehyde 3-phosphate <=> D-Erythrose 4-phosphate + D-Xylulose 5-phosphate (R01067, EC 2.2.1.1). Catalysed by transketolase: Mmc1_0614, Mmc1_0615, Mmc1_1058, Mmc1_1059, Mmc1_3479.
Step 8: D-Erythrose 4-phosphate + Glycerone phosphate <=> Sedoheptulose 1,7-bisphosphate. Sedoheptulose 1,7-bisphosphate <=> Glycerone phosphate + D-Erythrose 4-phosphate (R01829, EC 4.1.2.13). Catalysed by fructose-bisphosphate aldolase, class II: Mmc1_3218.
Step 9: From the product of step 7: D-Erythrose 4-phosphate + D-Fructose 6-phosphate <=> Sedoheptulose 7-phosphate + D-Glyceraldehyde 3-phosphate. Reaction R08575. No gene is listed for this step.
Step 10: From the product of step 8: Sedoheptulose 1,7-bisphosphate <=> Sedoheptulose 7-phosphate. Reaction R01845. No gene is listed for this step.
Step 11: Sedoheptulose 7-phosphate + D-Glyceraldehyde 3-phosphate <=> D-Ribose 5-phosphate + D-Xylulose 5-phosphate (R01641, EC 2.2.1.1). Catalysed by transketolase: Mmc1_0614, Mmc1_0615, Mmc1_1058, Mmc1_1059, Mmc1_3479.
Step 12: D-Ribose 5-phosphate <=> D-Ribulose 5-phosphate (R01056, EC 5.3.1.6). Catalysed by ribose 5-phosphate isomerase B: Mmc1_0170.
Step 13: From the product of step 11: D-Xylulose 5-phosphate <=> D-Ribulose 5-phosphate. D-Ribulose 5-phosphate <=> D-Xylulose 5-phosphate (R01529, EC 5.1.3.1). Catalysed by ribulose-phosphate 3-epimerase: Mmc1_3649.
Step 14: D-Ribulose 5-phosphate <=> D-Ribulose 1,5-bisphosphate. Reaction R01523. No gene is listed for this step.

Reaction sequence 44 (genes listed for only part of it):
Step 1: GTP <=> 2,5-Diamino-6-(5-phospho-D-ribosylamino)pyrimidin-4(3H)-one. GTP + 4 H2O <=> Formate + 2,5-Diamino-6-(5-phospho-D-ribosylamino)pyrimidin-4(3H)-one + 2 Orthophosphate (R00425, EC 3.5.4.25). Catalysed by 3,4-dihydroxy 2-butanone 4-phosphate synthase / GTP cyclohydrolase II: Mmc1_0166.
Step 2: 2,5-Diamino-6-(5-phospho-D-ribosylamino)pyrimidin-4(3H)-one <=> 5-Amino-6-(5'-phosphoribosylamino)uracil. 2,5-Diamino-6-(5-phospho-D-ribosylamino)pyrimidin-4(3H)-one + H2O <=> 5-Amino-6-(5'-phosphoribosylamino)uracil + Ammonia (R03459, EC 3.5.4.26). Catalysed by diaminohydroxyphosphoribosylaminopyrimidine deaminase / 5-amino-6-(5-phosphoribosylamino)uracil reductase: Mmc1_0168.
Step 3: 5-Amino-6-(5'-phosphoribosylamino)uracil <=> 5-Amino-6-(5'-phospho-D-ribitylamino)uracil. 5-Amino-6-(5'-phospho-D-ribitylamino)uracil + NADP+ <=> 5-Amino-6-(5'-phosphoribosylamino)uracil + NADPH + H+ (R03458, EC 1.1.1.193). Catalysed by diaminohydroxyphosphoribosylaminopyrimidine deaminase / 5-amino-6-(5-phosphoribosylamino)uracil reductase: Mmc1_0168.
Step 4: 5-Amino-6-(5'-phospho-D-ribitylamino)uracil <=> 5-Amino-6-(1-D-ribitylamino)uracil. Reaction R07280. No gene is listed for this step.
Step 5: New starting compound: D-Ribulose 5-phosphate <=> L-3,4-Dihydroxybutan-2-one 4-phosphate. D-Ribulose 5-phosphate <=> L-3,4-Dihydroxybutan-2-one 4-phosphate + Formate (R07281, EC 4.1.99.12). Catalysed by 3,4-dihydroxy 2-butanone 4-phosphate synthase / GTP cyclohydrolase II: Mmc1_0166.
Step 6: 5-Amino-6-(1-D-ribitylamino)uracil + L-3,4-Dihydroxybutan-2-one 4-phosphate <=> 6,7-Dimethyl-8-(D-ribityl)lumazine. 5-Amino-6-(1-D-ribitylamino)uracil + L-3,4-Dihydroxybutan-2-one 4-phosphate <=> 6,7-Dimethyl-8-(D-ribityl)lumazine + 2 H2O + Orthophosphate (R04457, EC 2.5.1.78). Catalysed by 6,7-dimethyl-8-ribityllumazine synthase: Mmc1_0165.
Step 7: 6,7-Dimethyl-8-(D-ribityl)lumazine <=> Riboflavin. 2 6,7-Dimethyl-8-(D-ribityl)lumazine <=> Riboflavin + 5-Amino-6-(1-D-ribitylamino)uracil (R00066, EC 2.5.1.9). Catalysed by riboflavin synthase: Mmc1_0167.
Step 8: Riboflavin <=> FMN. ATP + Riboflavin <=> ADP + FMN (R00549, EC 2.7.1.26). Catalysed by riboflavin kinase / FMN adenylyltransferase: Mmc1_2148.
Step 9: FMN <=> FAD. ATP + FMN <=> Diphosphate + FAD (R00161, EC 2.7.7.2). Catalysed by riboflavin kinase / FMN adenylyltransferase: Mmc1_2148.

Reaction sequence 45:
Step 1: ADP <=> dADP. dADP + Thioredoxin disulfide + H2O <=> Thioredoxin + ADP (R02017, EC 1.17.4.1). Catalysed by ribonucleoside-diphosphate reductase alpha chain: Mmc1_3489.
Step 2: dADP <=> dATP. ATP + dADP <=> ADP + dATP (R01137, EC 2.7.4.6). Catalysed by nucleoside-diphosphate kinase: Mmc1_2992.
Step 3: New starting compound: GDP <=> dGDP. dGDP + Thioredoxin disulfide + H2O <=> GDP + Thioredoxin (R02019, EC 1.17.4.1). Catalysed by ribonucleoside-diphosphate reductase alpha chain: Mmc1_3489.
Step 4: dGDP <=> dGTP. ATP + dGDP <=> ADP + dGTP (R01857, EC 2.7.4.6). Catalysed by nucleoside-diphosphate kinase: Mmc1_2992.
Step 5: New starting compound: CDP <=> dCDP. dCDP + Thioredoxin disulfide + H2O <=> Thioredoxin + CDP (R02024, EC 1.17.4.1). Catalysed by ribonucleoside-diphosphate reductase alpha chain: Mmc1_3489.
Step 6: dCDP <=> dCTP. ATP + dCDP <=> ADP + dCTP (R02326, EC 2.7.4.6). Catalysed by nucleoside-diphosphate kinase: Mmc1_2992.
Step 7: New starting compound: UDP <=> dUDP. dUDP + Thioredoxin disulfide + H2O <=> Thioredoxin + UDP (R02018, EC 1.17.4.1). Catalysed by ribonucleoside-diphosphate reductase alpha chain: Mmc1_3489.
Step 8: dUDP <=> dUTP. ATP + dUDP <=> ADP + dUTP (R02331, EC 2.7.4.6). Catalysed by nucleoside-diphosphate kinase: Mmc1_2992.

Reaction sequence 46 (genes listed for only part of it):
Step 1: D-Glyceraldehyde 3-phosphate + Pyruvate <=> 1-Deoxy-D-xylulose 5-phosphate. Pyruvate + D-Glyceraldehyde 3-phosphate <=> 1-Deoxy-D-xylulose 5-phosphate + CO2 (R05636, EC 2.2.1.7). Catalysed by 1-deoxy-D-xylulose-5-phosphate synthase: Mmc1_1048.
Step 2: 1-Deoxy-D-xylulose 5-phosphate <=> 2-C-Methyl-D-erythritol 4-phosphate. 2-C-Methyl-D-erythritol 4-phosphate + NADP+ <=> 1-Deoxy-D-xylulose 5-phosphate + NADPH + H+ (R05688, EC 1.1.1.267). Catalysed by 1-deoxy-D-xylulose-5-phosphate reductoisomerase: Mmc1_1846.
Step 3: 2-C-Methyl-D-erythritol 4-phosphate <=> 4-(Cytidine 5'-diphospho)-2-C-methyl-D-erythritol. 2-C-Methyl-D-erythritol 4-phosphate + CTP <=> 4-(Cytidine 5'-diphospho)-2-C-methyl-D-erythritol + Diphosphate (R05633, EC 2.7.7.60). Catalysed by 2-C-methyl-D-erythritol 4-phosphate cytidylyltransferase: Mmc1_2672.
Step 4: 4-(Cytidine 5'-diphospho)-2-C-methyl-D-erythritol <=> 2-Phospho-4-(cytidine 5'-diphospho)-2-C-methyl-D-erythritol. 4-(Cytidine 5'-diphospho)-2-C-methyl-D-erythritol + ATP <=> 2-Phospho-4-(cytidine 5'-diphospho)-2-C-methyl-D-erythritol + ADP (R05634, EC 2.7.1.148). Catalysed by 4-diphosphocytidyl-2-C-methyl-D-erythritol kinase: Mmc1_0819.
Step 5: 2-Phospho-4-(cytidine 5'-diphospho)-2-C-methyl-D-erythritol <=> 2-C-Methyl-D-erythritol 2,4-cyclodiphosphate. 2-Phospho-4-(cytidine 5'-diphospho)-2-C-methyl-D-erythritol <=> 2-C-Methyl-D-erythritol 2,4-cyclodiphosphate + CMP (R05637, EC 4.6.1.12). Catalysed by 2-C-methyl-D-erythritol 2,4-cyclodiphosphate synthase: Mmc1_2673.
Step 6: 2-C-Methyl-D-erythritol 2,4-cyclodiphosphate <=> 1-Hydroxy-2-methyl-2-butenyl 4-diphosphate. 2-C-Methyl-D-erythritol 2,4-cyclodiphosphate + 2 Reduced ferredoxin <=> 1-Hydroxy-2-methyl-2-butenyl 4-diphosphate + H2O + 2 Oxidized ferredoxin (R08689, EC 1.17.7.1). Catalysed by (E)-4-hydroxy-3-methylbut-2-enyl-diphosphate synthase: Mmc1_3591. Alternatively: 1-Hydroxy-2-methyl-2-butenyl 4-diphosphate + H2O + Oxidized flavodoxin <=> 2-C-Methyl-D-erythritol 2,4-cyclodiphosphate + Reduced flavodoxin (R10859, EC 1.17.7.3). Catalysed by (E)-4-hydroxy-3-methylbut-2-enyl-diphosphate synthase: Mmc1_3591.
Step 7: 1-Hydroxy-2-methyl-2-butenyl 4-diphosphate <=> Isopentenyl diphosphate. 1-Hydroxy-2-methyl-2-butenyl 4-diphosphate + 2 Reduced ferredoxin + 2 H+ <=> Isopentenyl diphosphate + 2 Oxidized ferredoxin + H2O (R05884, EC 1.17.7.4). Catalysed by 4-hydroxy-3-methylbut-2-en-1-yl diphosphate reductase: Mmc1_3428.
Step 8: Isopentenyl diphosphate <=> Dimethylallyl diphosphate. Reaction R01123. No gene is listed for this step.

Reaction sequence 47 (genes listed for only part of it):
Step 1: L-Glutamyl-tRNA(Glu) <=> (S)-4-Amino-5-oxopentanoate. Reaction R04109 (Mmc1_3644), as in step 2 of reaction sequence 6.
Step 2: (S)-4-Amino-5-oxopentanoate <=> 5-Aminolevulinate. Reaction R02272 (Mmc1_0093), as in step 3 of reaction sequence 6.
Step 3: 5-Aminolevulinate <=> Porphobilinogen. Reaction R00036 (Mmc1_3144), as in step 4 of reaction sequence 6.
Step 4: Porphobilinogen <=> Hydroxymethylbilane. Reaction R00084 (Mmc1_0737), as in step 5 of reaction sequence 6.
Step 5: Hydroxymethylbilane <=> Uroporphyrinogen III. Reaction R03165 (Mmc1_0736), as in step 6 of reaction sequence 6.
Step 6: Uroporphyrinogen III <=> Coproporphyrinogen III. Reaction R03197 (Mmc1_0025), as in step 7 of reaction sequence 6.
Step 7: Coproporphyrinogen III <=> Coproporphyrin III. Coproporphyrinogen III + 3 Oxygen <=> Coproporphyrin III + 3 Hydrogen peroxide (R04178, EC 1.3.3.15). Catalysed by protoporphyrinogen/coproporphyrinogen III oxidase: Mmc1_0027.
Step 8: Coproporphyrin III <=> Fe-coproporphyrin III. Fe-coproporphyrin III + 2 H+ <=> Coproporphyrin III + Fe2+ (R11329, EC 4.99.1.9). Catalysed by protoporphyrin/coproporphyrin ferrochelatase: Mmc1_1701.
Step 9: Fe-coproporphyrin III <=> Heme. Reaction R11522. No gene is listed for this step.

Reaction sequence 48:
Step 1: Chorismate <=> 4-Hydroxybenzoate. 4-Hydroxybenzoate + Pyruvate <=> Chorismate (R01302, EC 4.1.3.40). Catalysed by chorismate lyase: Mmc1_0239.
Step 2: 4-Hydroxybenzoate + all-trans-Polyprenyl diphosphate <=> 4-Hydroxy-3-polyprenylbenzoate. all-trans-Polyprenyl diphosphate + 4-Hydroxybenzoate <=> 4-Hydroxy-3-polyprenylbenzoate + Diphosphate (R05000, EC 2.5.1.39). Catalysed by 4-hydroxybenzoate polyprenyltransferase: Mmc1_0240.
Step 3: 4-Hydroxy-3-polyprenylbenzoate <=> 2-Polyprenylphenol. 2-Polyprenylphenol + CO2 <=> 4-Hydroxy-3-polyprenylbenzoate (R04985, EC 4.1.1.98). Catalysed by 4-hydroxy-3-polyprenylbenzoate decarboxylase: Mmc1_0242; flavin prenyltransferase: Mmc1_0825.
Step 4: 2-Polyprenylphenol <=> 2-Polyprenyl-6-hydroxyphenol. 2-Polyprenylphenol + Prephenate + Acceptor <=> 2-Polyprenyl-6-hydroxyphenol + Phenylpyruvate + CO2 + Reduced acceptor (R13439, EC 1.97.1.15). Catalysed by 2-(all-trans-polyprenyl)phenol 6-hydroxylase (prephenate) UbiU: Mmc1_0826; 2-(all-trans-polyprenyl)phenol 6-hydroxylase (prephenate) UbiV: Mmc1_0827.
Step 5: 2-Polyprenyl-6-hydroxyphenol <=> 2-Polyprenyl-6-methoxyphenol. 2-Polyprenyl-6-hydroxyphenol + S-Adenosyl-L-methionine <=> 2-Polyprenyl-6-methoxyphenol + S-Adenosyl-L-homocysteine (R08769, EC 2.1.1.222). Catalysed by 2-polyprenyl-6-hydroxyphenyl methylase / 3-demethylubiquinone-9 3-methyltransferase: Mmc1_2130.
Step 6: 2-Polyprenyl-6-methoxyphenol <=> 2-Methoxy-6-all-trans-polyprenyl-1,4-benzoquinol. 2-Polyprenyl-6-methoxyphenol + Prephenate + Acceptor <=> 2-Methoxy-6-all-trans-polyprenyl-1,4-benzoquinol + Phenylpyruvate + CO2 + Reduced acceptor (R13440, EC 1.97.1.15). Catalysed by 2-(all-trans-polyprenyl)phenol 6-hydroxylase (prephenate) UbiU: Mmc1_0826; 2-(all-trans-polyprenyl)phenol 6-hydroxylase (prephenate) UbiV: Mmc1_0827.
Step 7: 2-Methoxy-6-all-trans-polyprenyl-1,4-benzoquinol <=> 5-Methoxy-2-methyl-3-(all-trans-polyprenyl)benzene-1,4-diol. S-Adenosyl-L-methionine + 2-Methoxy-6-all-trans-polyprenyl-1,4-benzoquinol <=> S-Adenosyl-L-homocysteine + 5-Methoxy-2-methyl-3-(all-trans-polyprenyl)benzene-1,4-diol (R09737, EC 2.1.1.201). Catalysed by demethylmenaquinone methyltransferase / 2-methoxy-6-polyprenyl-1,4-benzoquinol methylase: Mmc1_3492.
Step 8: 5-Methoxy-2-methyl-3-(all-trans-polyprenyl)benzene-1,4-diol <=> 3-Demethylubiquinol. 5-Methoxy-2-methyl-3-(all-trans-polyprenyl)benzene-1,4-diol + Prephenate + Acceptor <=> 3-Demethylubiquinol + Phenylpyruvate + CO2 + Reduced acceptor (R13441, EC 1.97.1.15). Catalysed by 2-(all-trans-polyprenyl)phenol 6-hydroxylase (prephenate) UbiU: Mmc1_0826; 2-(all-trans-polyprenyl)phenol 6-hydroxylase (prephenate) UbiV: Mmc1_0827.
Step 9: 3-Demethylubiquinol <=> Ubiquinol. S-Adenosyl-L-methionine + 3-Demethylubiquinol <=> S-Adenosyl-L-homocysteine + Ubiquinol (R12657, EC 2.1.1.64). Catalysed by 2-polyprenyl-6-hydroxyphenyl methylase / 3-demethylubiquinone-9 3-methyltransferase: Mmc1_2130.

Reaction sequence 49 (genes listed for only part of it):
Step 1: beta-D-Glucose 6-phosphate <=> D-Glucono-1,5-lactone 6-phosphate. Reaction R02736 or R10907. No gene is listed for this step.
Step 2: D-Glucono-1,5-lactone 6-phosphate <=> 6-Phospho-D-gluconate. D-Glucono-1,5-lactone 6-phosphate + H2O <=> 6-Phospho-D-gluconate (R02035, EC 3.1.1.31). Catalysed by 6-phosphogluconolactonase: Mmc1_1586, Mmc1_3705.
Step 3: 6-Phospho-D-gluconate <=> D-Ribulose 5-phosphate. Reaction R01528 or R10221. No gene is listed for this step.
Step 4: D-Ribulose 5-phosphate <=> D-Xylulose 5-phosphate. Reaction R01529 (Mmc1_3649), as in step 13 of reaction sequence 43.
Step 5: From the product of step 3: D-Ribulose 5-phosphate <=> D-Ribose 5-phosphate. Reaction R01056 (Mmc1_0170), as in step 12 of reaction sequence 43.
Step 6: D-Ribose 5-phosphate + D-Xylulose 5-phosphate <=> Sedoheptulose 7-phosphate + D-Glyceraldehyde 3-phosphate. Reaction R01641 (Mmc1_0614, Mmc1_0615, Mmc1_1058, Mmc1_1059, Mmc1_3479), as in step 11 of reaction sequence 43.
Step 7: Sedoheptulose 7-phosphate + D-Glyceraldehyde 3-phosphate <=> D-Erythrose 4-phosphate + D-Fructose 6-phosphate. Reaction R08575. No gene is listed for this step.
Step 8: D-Erythrose 4-phosphate + D-Xylulose 5-phosphate <=> D-Fructose 6-phosphate + D-Glyceraldehyde 3-phosphate. Reaction R01067 (Mmc1_0614, Mmc1_0615, Mmc1_1058, Mmc1_1059, Mmc1_3479), as in step 7 of reaction sequence 43.
Step 9: D-Fructose 6-phosphate <=> alpha-D-Glucose 6-phosphate. Reaction R13199 (Mmc1_1935), as in step 2 of reaction sequence 42.
Step 10: alpha-D-Glucose 6-phosphate <=> beta-D-Glucose 6-phosphate (R02739, EC 5.3.1.9). Catalysed by glucose-6-phosphate isomerase: Mmc1_1935.

Reaction sequence 50 (genes listed for only part of it):
Step 1: L-Aspartate <=> 4-Phospho-L-aspartate. Reaction R00480 (Mmc1_0966), as in step 1 of reaction sequence 5.
Step 2: 4-Phospho-L-aspartate <=> L-Aspartate 4-semialdehyde. Reaction R02291 (Mmc1_1782), as in step 2 of reaction sequence 5.
Step 3: L-Aspartate 4-semialdehyde <=> L-Homoserine. Reaction R01773 (Mmc1_1756), as in step 3 of reaction sequence 13. Alternatively: Reaction R01775 (Mmc1_1756), as in step 3 of reaction sequence 13.
Step 4: L-Homoserine <=> O-Succinyl-L-homoserine. Succinyl-CoA + L-Homoserine <=> CoA + O-Succinyl-L-homoserine (R01777, EC 2.3.1.46). Catalysed by homoserine O-acetyltransferase/O-succinyltransferase: Mmc1_3190.
Step 5: O-Succinyl-L-homoserine <=> L-Cystathionine. Reaction R03260. No gene is listed for this step.
Step 6: From the product of step 3: L-Homoserine <=> O-Phospho-L-homoserine. Reaction R01771 (Mmc1_0824), as in step 4 of reaction sequence 13.
Step 7: O-Phospho-L-homoserine <=> L-Cystathionine. Reaction R13363. No gene is listed for this step.
Step 8: L-Cystathionine <=> L-Homocysteine. Reaction R01286. No gene is listed for this step.

Name of this pathway: Metabolic pathways - Magnetococcus marinus
KEGG pathway mgm01100
